filtered-Reactions.tbl (DriesClose/Validation-PaRMMoSaHN): cyclopropane fatty acid (CFA) biosynthesis
Organism: an organism or community that the file does not name
5 reactions and 1 gene.

- S-Adenosyl-L-methionine + Phospholipid olefinic fatty acid → H+ + S-Adenosyl-homocysteine + Phospholipid cyclopropane fatty acid in the cytosol. S-Adenosyl-L-methionine:unsaturated-phospholipid methyltransferase (cyclizing) (EC 2.1.1.79), encoded by NOEMGP_10970.
- 2 S-Adenosyl-L-methionine + phosphatidylethanolamine dihexadec-9enoyl → 3 H+ + 2 S-Adenosyl-homocysteine + cyclopropane phosphatidylethanolamine dihexadec-9,10-cyclo-anoyl in the cytosol. cyclopropane fatty acid synthase (Phosphatidylethanolamine, n-C16:0) (EC 2.1.1.79), encoded by NOEMGP_10970.
- 2 S-Adenosyl-L-methionine + Phosphatidylglycerol dihexadec-9-enoyl → 2 H+ + 2 S-Adenosyl-homocysteine + cyclopropane phosphatidylglycerol dihexadec-9,10-cyclo-anoyl in the cytosol. cyclopropane fatty acid synthase (Phosphatidylglycerol, n-C16:0) (EC 2.1.1.79), encoded by NOEMGP_10970.
- 2 S-Adenosyl-L-methionine + phosphatidylethanolamine dioctadec-11-enoyl → 3 H+ + 2 S-Adenosyl-homocysteine + cyclopropane phosphatidylethanolamine dioctadec-11,12-cyclo-anoyl in the cytosol. cyclopropane fatty acid synthase (Phosphatidylethanolamine, n-C18:0) (EC 2.1.1.79), encoded by NOEMGP_10970.
- 2 S-Adenosyl-L-methionine + Phosphatidylglycerol dioctadec-11-enoyl → 2 H+ + 2 S-Adenosyl-homocysteine + cyclopropane phosphatidylglycerol dioctadec-11,12-cyclo-anoyl in the cytosol. cyclopropane fatty acid synthase (Phosphatidylglycerol, n-C18:0) (EC 2.1.1.79), encoded by NOEMGP_10970.